Microbial metabolism in diverse environments - Mycolicibacter virginiensis (part 2 of 3)
KEGG pathway mvm01120
Organism: Mycolicibacter virginiensis (Prokaryotes > Bacteria > Actinomycetota > Mycolicibacter)
Derived from the reference map by orthology, which does not show that the pathway is active here.

Further reactions:
- 5-Carboxy-2-pentenoyl-CoA <=> (3S)-3-Hydroxyadipyl-CoA. 5-Carboxy-2-pentenoyl-CoA + H2O <=> (3S)-3-Hydroxyadipyl-CoA (R06942, EC 4.2.1.17). Catalysed by enoyl-CoA hydratase: MJO54_05830, MJO54_07775, MJO54_12555, MJO54_15855; 3-hydroxyacyl-CoA dehydrogenase / enoyl-CoA hydratase / 3-hydroxybutyryl-CoA epimerase: MJO54_04250.
- (3S)-3-Hydroxyadipyl-CoA <=> 3-Oxoadipyl-CoA. (3S)-3-Hydroxyadipyl-CoA + NAD+ <=> 3-Oxoadipyl-CoA + NADH + H+ (R06941, EC 1.1.1.157, 1.1.1.35). Catalysed by 3-hydroxybutyryl-CoA dehydrogenase: MJO54_02675; 3-hydroxyacyl-CoA dehydrogenase / enoyl-CoA hydratase / 3-hydroxybutyryl-CoA epimerase: MJO54_04250.
- 3-Oxoadipyl-CoA <=> Succinyl-CoA. Succinyl-CoA + Acetyl-CoA <=> CoA + 3-Oxoadipyl-CoA (R00829, EC 2.3.1.16). Catalysed by acetyl-CoA acyltransferase: MJO54_04080, MJO54_06370, MJO54_14545.
- 5,10-Methylenetetrahydromethanopterin <=> 5-Methyl-5,6,7,8-tetrahydromethanopterin. 5,10-Methylenetetrahydromethanopterin + Reduced coenzyme F420 <=> 5-Methyl-5,6,7,8-tetrahydromethanopterin + Coenzyme F420 (R04464, EC 1.5.98.2). Catalysed by 5,10-methylenetetrahydromethanopterin reductase: MJO54_10775.
- Acetate <=> Acetyl-CoA. ATP + Acetate + CoA <=> AMP + Diphosphate + Acetyl-CoA (R00235, EC 6.2.1.1). Catalysed by acetyl-CoA synthetase: acs (MJO54_21465).
- 10-Formyltetrahydrofolate <=> 5,10-Methenyltetrahydrofolate. 5,10-Methenyltetrahydrofolate + H2O <=> 10-Formyltetrahydrofolate + H+ (R01655, EC 3.5.4.9). Catalysed by methylenetetrahydrofolate dehydrogenase (NADP+) / methenyltetrahydrofolate cyclohydrolase: MJO54_18150.
- 5,10-Methenyltetrahydrofolate <=> 5,10-Methylenetetrahydrofolate. 5,10-Methylenetetrahydrofolate + NADP+ <=> 5,10-Methenyltetrahydrofolate + NADPH (R01220, EC 1.5.1.5). Catalysed by methylenetetrahydrofolate dehydrogenase (NADP+) / methenyltetrahydrofolate cyclohydrolase: MJO54_18150.
- E-Phenylitaconyl-CoA <=> (2S)-[(R)-Hydroxy(phenyl)methyl]succinyl-CoA. E-Phenylitaconyl-CoA + H2O <=> (2S)-[(R)-Hydroxy(phenyl)methyl]succinyl-CoA (R05599, EC 4.2.1.180). Catalysed by (E)-benzylidenesuccinyl-CoA hydratase: MJO54_11515.
- Maleic acid <=> Fumarate (R01087, EC 5.2.1.1). Catalysed by maleate isomerase: MJO54_15420.
- (2R)-3-Sulfolactate <=> 3-Sulfopyruvate. (2R)-3-Sulfolactate + NAD+ <=> 3-Sulfopyruvate + NADH + H+ (R07136, EC 1.1.1.37). Catalysed by malate dehydrogenase: MJO54_06850.
- 2-Hydroxycyclohexane-1-carbonyl-CoA <=> 2-Oxocyclohexane-1-carbonyl-CoA. 2-Hydroxycyclohexane-1-carbonyl-CoA + NAD+ <=> 2-Oxocyclohexane-1-carbonyl-CoA + NADH + H+ (R05582, EC 1.1.1.-). Catalysed by 2-hydroxycyclohexanecarboxyl-CoA dehydrogenase: MJO54_19600, MJO54_20015.
- 3-Oxopropanoate <=> Acetyl-CoA. 3-Oxopropanoate + CoA + NAD+ <=> Acetyl-CoA + CO2 + NADH + H+ (R00705, EC 1.2.1.18, 1.2.1.27). Catalysed by malonate-semialdehyde dehydrogenase (acetylating) / methylmalonate-semialdehyde dehydrogenase: MJO54_18735.
- 3-Oxopropanoate <=> Acetyl-CoA. 3-Oxopropanoate + CoA + NADP+ <=> Acetyl-CoA + CO2 + NADPH + H+ (R00706, EC 1.2.1.18). Catalysed by malonate-semialdehyde dehydrogenase (acetylating) / methylmalonate-semialdehyde dehydrogenase: MJO54_18735.
- D-Fructose 6-phosphate <=> D-Fructose 1,6-bisphosphate. ATP + D-Fructose 6-phosphate <=> ADP + D-Fructose 1,6-bisphosphate (R00756, EC 2.7.1.11). Catalysed by ATP-dependent phosphofructokinase / diphosphate-dependent phosphofructokinase: MJO54_03610, MJO54_15620.
- 2-Oxo-2,3-dihydrofuran-5-acetate <=> 3-Oxoadipate. 2-Oxo-2,3-dihydrofuran-5-acetate + H2O <=> 3-Oxoadipate (R02991, EC 3.1.1.24). Catalysed by 3-oxoadipate enol-lactonase / 4-carboxymuconolactone decarboxylase: pcaC (MJO54_15480).
- Thiosulfate <=> Tetrathionate. 2 Thiosulfate + Decylubiquinone <=> Tetrathionate + Decylubiquinol (R07177, EC 1.8.5.2). Catalysed by thiosulfate dehydrogenase (quinone): MJO54_01325.
- Acetaldehyde <=> Acetate. Acetaldehyde + NAD+ + H2O <=> Acetate + NADH + H+ (R00710, EC 1.2.1.3). Catalysed by aldehyde dehydrogenase (NAD+): MJO54_01000, MJO54_15770, MJO54_19150, MJO54_19595, MJO54_19820, MJO54_20255, MJO54_22975.
- Acetaldehyde <=> Acetate. Acetaldehyde + NADP+ + H2O <=> Acetate + NADPH + H+ (R00711, EC 1.2.1.-). Catalysed by aldehyde dehydrogenase: MJO54_02610.
- Glycolate <=> Glyoxylate. Glycolate + Oxygen <=> Glyoxylate + Hydrogen peroxide (R00475, EC 1.1.3.15). Catalysed by glycolate dehydrogenase FAD-linked subunit: MJO54_06920, MJO54_09050.
- Glycolate <=> Glyoxylate. Glycolate + Acceptor <=> Glyoxylate + Reduced acceptor (R00476, EC 1.1.99.14). Catalysed by glycolate dehydrogenase FAD-linked subunit: MJO54_06920, MJO54_09050.
- Succinate + 2-Hydroxy-2,4-pentadienoate <=> 2-Hydroxy-6-oxonona-2,4-diene-1,9-dioate. 2-Hydroxy-2,4-pentadienoate + Succinate <=> 2-Hydroxy-6-oxonona-2,4-diene-1,9-dioate + H2O (R02603, EC 3.7.1.14). Catalysed by 2-hydroxy-6-oxonona-2,4-dienedioate hydrolase: MJO54_19510, MJO54_19645.
- (S)-Malate <=> Glyoxylate. (S)-Malate + CoA <=> Acetyl-CoA + H2O + Glyoxylate (R00472, EC 2.3.3.9). Catalysed by malate synthase: MJO54_11085.
- Pyruvate <=> Phosphoenolpyruvate. ATP + Pyruvate <=> ADP + Phosphoenolpyruvate (R00200, EC 2.7.1.40). Catalysed by pyruvate kinase: pyk (MJO54_11980).
- Phosphoenolpyruvate <=> Enolpyruvoyl-2-diphospho-5'-guanosine. Phosphoenolpyruvate + GTP <=> Enolpyruvoyl-2-diphospho-5'-guanosine + Diphosphate (R12646, EC 2.7.7.105). Catalysed by 2-phospho-L-lactate/phosphoenolpyruvate guanylyltransferase: cofC.
- Enolpyruvoyl-2-diphospho-5'-guanosine + 7,8-Didemethyl-8-hydroxy-5-deazariboflavin <=> Dehydro coenzyme F420-0. Enolpyruvoyl-2-diphospho-5'-guanosine + 7,8-Didemethyl-8-hydroxy-5-deazariboflavin <=> GMP + Dehydro coenzyme F420-0 (R12648, EC 2.7.8.28). Catalysed by LPPG:FO 2-phospho-L-lactate transferase: cofD.
- Dehydro coenzyme F420-0 <=> Coenzyme F420-0. Coenzyme F420-0 + FMN <=> Dehydro coenzyme F420-0 + Reduced FMN (R12720, EC 1.3.8.17). Catalysed by dehydro coenzyme F420 reductase / coenzyme F420-0:L-glutamate ligase / coenzyme F420-1:gamma-L-glutamate ligase: MJO54_17060.
- Pyruvate <=> Acetyl-CoA. Pyruvate + CoA + NAD+ <=> Acetyl-CoA + CO2 + NADH + H+ (R00209, EC 1.2.1.104). Catalysed by pyruvate dehydrogenase E1 component: aceE (MJO54_09190); dihydrolipoyl dehydrogenase: lpdA (MJO54_02630); pyruvate dehydrogenase E2 component (dihydrolipoyllysine-residue acetyltransferase): sucB (MJO54_09485).
- Succinate semialdehyde <=> Succinate. Succinate semialdehyde + NAD+ + H2O <=> Succinate + NADH + H+ (R00713, EC 1.2.1.16). Catalysed by succinate-semialdehyde dehydrogenase / glutarate-semialdehyde dehydrogenase: MJO54_01090, MJO54_20550.
- Succinate semialdehyde <=> Succinate. Succinate semialdehyde + NADP+ + H2O <=> Succinate + NADPH + H+ (R00714, EC 1.2.1.16, 1.2.1.79). Catalysed by succinate-semialdehyde dehydrogenase / glutarate-semialdehyde dehydrogenase: MJO54_01090, MJO54_20550.
- (S)-3-Hydroxybutanoyl-CoA <=> Acetoacetyl-CoA. (S)-3-Hydroxybutanoyl-CoA + NADP+ <=> Acetoacetyl-CoA + NADPH + H+ (R01976, EC 1.1.1.157). Catalysed by 3-hydroxybutyryl-CoA dehydrogenase: MJO54_02675.
- Oxaloacetate <=> Phosphoenolpyruvate. GTP + Oxaloacetate <=> GDP + Phosphoenolpyruvate + CO2 (R00431, EC 4.1.1.32). Catalysed by phosphoenolpyruvate carboxykinase (GTP): MJO54_00910.
- Oxaloacetate <=> Phosphoenolpyruvate. ITP + Oxaloacetate <=> IDP + Phosphoenolpyruvate + CO2 (R00726, EC 4.1.1.32). Catalysed by phosphoenolpyruvate carboxykinase (GTP): MJO54_00910.
- Adipyl-CoA <=> 5-Carboxy-2-pentenoyl-CoA. Adipyl-CoA + FAD <=> 5-Carboxy-2-pentenoyl-CoA + FADH2 (R06943, EC 1.3.99.-). Catalysed by acyl-CoA dehydrogenase: MJO54_10855.
- L-Glutamate <=> L-Glutamine. 2 L-Glutamate + NADP+ <=> L-Glutamine + 2-Oxoglutarate + NADPH + H+ (R00114, EC 1.4.1.13). Catalysed by glutamate synthase (NADPH) large chain: gltB; glutamate synthase (NADPH) small chain: MJO54_22840.
- L-Glutamate <=> 2-Oxoglutarate. L-Glutamate + NAD+ + H2O <=> 2-Oxoglutarate + Ammonia + NADH + H+ (R00243, EC 1.4.1.2). Catalysed by glutamate dehydrogenase: MJO54_07850.
- 2-Oxoglutarate <=> Succinyl-CoA. 2-Oxoglutarate + CoA + NAD+ <=> Succinyl-CoA + CO2 + NADH + H+ (R08549, EC 1.2.1.105). Catalysed by dihydrolipoyl dehydrogenase: lpdA; multifunctional 2-oxoglutarate metabolism enzyme: MJO54_06875.
- L-Glutamate <=> 4-Aminobutanoate. L-Glutamate <=> 4-Aminobutanoate + CO2 (R00261, EC 4.1.1.15). Catalysed by glutamate decarboxylase: MJO54_18425.
- 4-Aminobutanoate <=> Succinate semialdehyde. 4-Aminobutanoate + 2-Oxoglutarate <=> Succinate semialdehyde + L-Glutamate (R01648, EC 2.6.1.19). Catalysed by 4-aminobutyrate aminotransferase / (S)-3-amino-2-methylpropionate transaminase / 5-aminovalerate transaminase: gabT.
- L-Glutamate <=> L-Glutamyl-tRNA(Glu). tRNA(Glu) + L-Glutamate + ATP <=> L-Glutamyl-tRNA(Glu) + Diphosphate + AMP (R05578, EC 6.1.1.17). Catalysed by glutamyl-tRNA synthetase: gltX (MJO54_15370).
- L-Glutamyl-tRNA(Glu) <=> (S)-4-Amino-5-oxopentanoate. L-Glutamyl-tRNA(Glu) + NADPH + H+ <=> (S)-4-Amino-5-oxopentanoate + tRNA(Glu) + NADP+ (R04109, EC 1.2.1.70). Catalysed by glutamyl-tRNA reductase: MJO54_02910.
- (S)-4-Amino-5-oxopentanoate <=> 5-Aminolevulinate. 5-Aminolevulinate <=> (S)-4-Amino-5-oxopentanoate (R02272, EC 5.4.3.8). Catalysed by glutamate-1-semialdehyde 2,1-aminomutase: hemL (MJO54_03025).
- 5-Aminolevulinate <=> Porphobilinogen. 2 5-Aminolevulinate <=> Porphobilinogen + 2 H2O (R00036, EC 4.2.1.24). Catalysed by porphobilinogen synthase: hemB (MJO54_02925).
- Porphobilinogen <=> Hydroxymethylbilane. 4 Porphobilinogen + H2O <=> Hydroxymethylbilane + 4 Ammonia (R00084, EC 2.5.1.61). Catalysed by hydroxymethylbilane synthase: hemC (MJO54_02915).
- Hydroxymethylbilane <=> Uroporphyrinogen III. Hydroxymethylbilane <=> Uroporphyrinogen III + H2O (R03165, EC 4.2.1.75). Catalysed by uroporphyrinogen-III synthase: MJO54_01215; uroporphyrinogen III methyltransferase / synthase: MJO54_02920.
- Uroporphyrinogen III <=> Precorrin 2. 2 S-Adenosyl-L-methionine + Uroporphyrinogen III <=> 2 S-Adenosyl-L-homocysteine + Precorrin 2 (R03194, EC 2.1.1.107). Catalysed by uroporphyrin-III C-methyltransferase / precorrin-2 dehydrogenase / sirohydrochlorin ferrochelatase: cobA (MJO54_14690); uroporphyrinogen III methyltransferase / synthase: MJO54_02920.
- Precorrin 2 <=> Sirohydrochlorin. Precorrin 2 + NAD+ <=> Sirohydrochlorin + NADH + H+ (R03947, EC 1.3.1.76). Catalysed by uroporphyrin-III C-methyltransferase / precorrin-2 dehydrogenase / sirohydrochlorin ferrochelatase: cobA.
- Isocitrate <=> Glyoxylate. Isocitrate <=> Succinate + Glyoxylate (R00479, EC 4.1.3.1). Catalysed by isocitrate/methylisocitrate lyase: aceA.
- 3-Phospho-D-glycerate <=> 3-Phosphonooxypyruvate. 3-Phospho-D-glycerate + NAD+ <=> 3-Phosphonooxypyruvate + NADH + H+ (R01513, EC 1.1.1.95). Catalysed by D-3-phosphoglycerate dehydrogenase / 2-oxoglutarate reductase: serA (MJO54_15500).
- D-Fructose 6-phosphate <=> D-Erythrose 4-phosphate. D-Fructose 6-phosphate + Orthophosphate <=> Acetyl phosphate + D-Erythrose 4-phosphate + H2O (R00761, EC 4.1.2.22). Catalysed by xylulose-5-phosphate/fructose-6-phosphate phosphoketolase: MJO54_11185.
- D-Fructose 6-phosphate <=> D-Fructose 1,6-bisphosphate. Diphosphate + D-Fructose 6-phosphate <=> Orthophosphate + D-Fructose 1,6-bisphosphate (R00764, EC 2.7.1.90). Catalysed by ATP-dependent phosphofructokinase / diphosphate-dependent phosphofructokinase: MJO54_03610, MJO54_15620.
- D-Ribose 5-phosphate <=> 5-Phospho-alpha-D-ribose 1-diphosphate. ATP + D-Ribose 5-phosphate <=> AMP + 5-Phospho-alpha-D-ribose 1-diphosphate (R01049, EC 2.7.6.1). Catalysed by ribose-phosphate pyrophosphokinase: MJO54_05515.
- L-Serine <=> O-Acetyl-L-serine. L-Serine + Acetyl-CoA <=> O-Acetyl-L-serine + CoA (R00586, EC 2.3.1.30). Catalysed by serine O-acetyltransferase: cysE (MJO54_21370).
- Hydrogen sulfide + O-Acetyl-L-serine <=> Acetate + L-Cysteine. O-Acetyl-L-serine + Hydrogen sulfide <=> L-Cysteine + Acetate (R00897, EC 2.5.1.47). Catalysed by cysteine synthase: cysK (MJO54_21365), MJO54_21555.
- L-Serine <=> 5,10-Methylenetetrahydromethanopterin. L-Serine + 5,6,7,8-Tetrahydromethanopterin <=> 5,10-Methylenetetrahydromethanopterin + Glycine + H2O (R09099, EC 2.1.2.1). Catalysed by glycine hydroxymethyltransferase: MJO54_05965.
- 2-Phospho-D-glycerate <=> 3-Phospho-D-glycerate (R01518, EC 5.4.2.11). Catalysed by 2,3-bisphosphoglycerate-dependent phosphoglycerate mutase: MJO54_02785.
- alpha-D-Glucose 6-phosphate <=> beta-D-Fructose 6-phosphate (R02740, EC 5.3.1.9). Catalysed by glucose-6-phosphate isomerase: pgi.
- Homogentisate <=> 4-Maleylacetoacetate. Homogentisate + Oxygen <=> 4-Maleylacetoacetate (R02519, EC 1.13.11.5). Catalysed by homogentisate 1,2-dioxygenase: MJO54_16305.
- 4-Hydroxybenzoate <=> Phenol. 4-Hydroxybenzoate <=> Phenol + CO2 (R01238, EC 4.1.1.61). Catalysed by flavin prenyltransferase: MJO54_11450.
- 3,4-Dihydroxybenzoate <=> 3-Carboxy-cis,cis-muconate. 3,4-Dihydroxybenzoate + Oxygen <=> 3-Carboxy-cis,cis-muconate (R01631, EC 1.13.11.3). Catalysed by protocatechuate 3,4-dioxygenase, alpha subunit: pcaG (MJO54_15470); protocatechuate 3,4-dioxygenase, beta subunit: pcaH (MJO54_15465).
- Formate <=> CO2. Formate + NAD+ <=> H+ + CO2 + NADH (R00519, EC 1.17.1.9). Catalysed by formate dehydrogenase major subunit: MJO54_01400; formate dehydrogenase iron-sulfur subunit: MJO54_01395.
- S-(Hydroxymethyl)glutathione <=> S-Formylglutathione. S-(Hydroxymethyl)glutathione + NAD+ <=> S-Formylglutathione + NADH + H+ (R06983, EC 1.1.1.284). Catalysed by S-(hydroxymethyl)glutathione dehydrogenase / alcohol dehydrogenase: MJO54_00770, MJO54_20305.
- L-Aspartate 4-semialdehyde <=> (2S,4S)-4-Hydroxy-2,3,4,5-tetrahydrodipicolinate. L-Aspartate 4-semialdehyde + Pyruvate <=> (2S,4S)-4-Hydroxy-2,3,4,5-tetrahydrodipicolinate + H2O (R10147, EC 4.3.3.7). Catalysed by 4-hydroxy-tetrahydrodipicolinate synthase: MJO54_13120, dapA (MJO54_14300).
- Ectoine <=> 5-Hydroxyectoine. Ectoine + 2-Oxoglutarate + Oxygen <=> 5-Hydroxyectoine + Succinate + CO2 (R08050, EC 1.14.11.55). Catalysed by ectoine hydroxylase: thpD (MJO54_15400).
- 3-Hydroxypimeloyl-CoA <=> 3-Oxopimeloyl-CoA. 3-Hydroxypimeloyl-CoA + NAD+ <=> 3-Oxopimeloyl-CoA + NADH + H+ (R05305, EC 1.1.1.35). Catalysed by 3-hydroxyacyl-CoA dehydrogenase / enoyl-CoA hydratase / 3-hydroxybutyryl-CoA epimerase: MJO54_04250.
- 3-Oxopimeloyl-CoA <=> Glutaryl-CoA. 3-Oxopimeloyl-CoA + CoA <=> Glutaryl-CoA + Acetyl-CoA (R05586, EC 2.3.1.16). Catalysed by acetyl-CoA acyltransferase: MJO54_04080, MJO54_06370, MJO54_14545.
- Ammonia <=> L-Glutamine. ATP + L-Glutamate + Ammonia <=> ADP + Orthophosphate + L-Glutamine (R00253, EC 6.3.1.2). Catalysed by glutamine synthetase: glnA (MJO54_09430), glnA (MJO54_09455), MJO54_14745, glnA (MJO54_22850).
- Acrylic acid <=> Acrylamide. Acrylic acid + Ammonia <=> Acrylamide + H2O (R05551, EC 3.5.1.4). Catalysed by amidase: MJO54_01015, MJO54_02820, MJO54_08650, MJO54_14885.
- 3'-Phosphoadenylyl sulfate <=> Adenylyl sulfate. 3'-Phosphoadenylyl sulfate + H2O <=> Adenylyl sulfate + Orthophosphate (R00508, EC 3.1.3.7). Catalysed by 3'(2'), 5'-bisphosphate nucleotidase: MJO54_07105, MJO54_10110; bifunctional oligoribonuclease and PAP phosphatase NrnA: MJO54_14630.
- O-Succinyl-L-homoserine + Hydrogen sulfide <=> L-Homocysteine + Succinate (R01288, EC 2.5.1.48, 2.5.1.-). Catalysed by cystathionine gamma-synthase: MJO54_05875; O-succinylhomoserine sulfhydrylase: MJO54_01905.
- 3-Oxoadipate <=> 3-Oxoadipyl-CoA. Succinyl-CoA + 3-Oxoadipate <=> Succinate + 3-Oxoadipyl-CoA (R02990, EC 2.8.3.6). Catalysed by 3-oxoadipate CoA-transferase, alpha subunit: MJO54_15485; 3-oxoadipate CoA-transferase, beta subunit: MJO54_15490.
- Methanethiol <=> Dimethyl sulfide. S-Adenosyl-L-methionine + Methanethiol <=> S-Adenosyl-L-homocysteine + Dimethyl sulfide (R11546, EC 2.1.1.334). Catalysed by methanethiol S-methyltransferase: MJO54_08885.
- Thiosulfate <=> Sulfite. Thiosulfate + Cyanide ion <=> Sulfite + Thiocyanate (R01931, EC 2.8.1.1). Catalysed by thiosulfate/3-mercaptopyruvate sulfurtransferase: MJO54_08640, MJO54_17220, MJO54_19955.
- D-Glucose 1-phosphate <=> UDP-glucose. UTP + D-Glucose 1-phosphate <=> Diphosphate + UDP-glucose (R00289, EC 2.7.7.9). Catalysed by UTP--glucose-1-phosphate uridylyltransferase: MJO54_05305.
- UDP-glucose <=> UDP-glucuronate. UDP-glucose + H2O + 2 NAD+ <=> UDP-glucuronate + 2 NADH + 2 H+ (R00286, EC 1.1.1.22). Catalysed by UDPglucose 6-dehydrogenase: MJO54_17425.
- O-Phospho-L-serine <=> L-Serine. O-Phospho-L-serine + H2O <=> L-Serine + Orthophosphate (R00582, EC 3.1.3.3). Catalysed by phosphoserine phosphatase: serB (MJO54_15875).
- Ethanol <=> Acetaldehyde. Ethanol + NADP+ <=> Acetaldehyde + NADPH + H+ (R00746, EC 1.1.1.2). Catalysed by alcohol dehydrogenase (NADP+): MJO54_15890.
- Ethanol <=> Acetaldehyde. Ethanol + NAD+ <=> Acetaldehyde + NADH + H+ (R00754, EC 1.1.1.1). Catalysed by alcohol dehydrogenase: MJO54_05340, MJO54_09865, MJO54_13345; S-(hydroxymethyl)glutathione dehydrogenase / alcohol dehydrogenase: MJO54_00770, MJO54_20305; alcohol dehydrogenase, propanol-preferring: MJO54_11170.
- D-Fructose 1-phosphate <=> Glycerone phosphate. D-Fructose 1-phosphate <=> Glycerone phosphate + D-Glyceraldehyde (R02568, EC 4.1.2.13). Catalysed by fructose-bisphosphate aldolase, class II: fbaA.
- alpha-D-Glucose <=> beta-D-Glucose (R01602, EC 5.1.3.3). Catalysed by aldose 1-epimerase: MJO54_01755.
- beta-D-Glucose <=> beta-D-Glucose 6-phosphate. ATP + beta-D-Glucose <=> ADP + beta-D-Glucose 6-phosphate (R01600, EC 2.7.1.2). Catalysed by glucokinase: MJO54_03755.
- beta-D-Glucose <=> beta-D-Glucose 6-phosphate. Polyphosphate + beta-D-Glucose <=> Polyphosphate + beta-D-Glucose 6-phosphate (R02187, EC 2.7.1.63). Catalysed by polyphosphate glucokinase: MJO54_14005.
- alpha-D-Glucose <=> alpha-D-Glucose 6-phosphate. ATP + alpha-D-Glucose <=> ADP + alpha-D-Glucose 6-phosphate (R01786, EC 2.7.1.2). Catalysed by glucokinase: MJO54_03755.
- alpha-D-Glucose <=> alpha-D-Glucose 6-phosphate. Polyphosphate + alpha-D-Glucose <=> Polyphosphate + alpha-D-Glucose 6-phosphate (R02189, EC 2.7.1.63). Catalysed by polyphosphate glucokinase: MJO54_14005.
- Butanal <=> Butanoyl-CoA. Butanal + CoA + NAD+ <=> Butanoyl-CoA + NADH + H+ (R01172, EC 1.2.1.10). Catalysed by acetaldehyde dehydrogenase: MJO54_20700.
- Benzoyl phosphate <=> Benzoate. Benzoyl phosphate + H2O <=> Benzoate + Orthophosphate (R01421, EC 3.6.1.7). Catalysed by acylphosphatase: MJO54_15135.
- Cholesterol <=> Cholest-4-en-3-one. Cholesterol + Oxygen <=> Cholest-4-en-3-one + Hydrogen peroxide (R01459, EC 1.1.3.6). Catalysed by cholesterol oxidase: MJO54_04745, MJO54_18310.
- Cholest-4-en-3-one <=> Delta4-Dafachronic acid. Cholest-4-en-3-one + 6 Reduced ferredoxin + 6 H+ + 3 Oxygen <=> Delta4-Dafachronic acid + 6 Oxidized ferredoxin + 4 H2O (R11357, EC 1.14.15.29). Catalysed by cholest-4-en-3-one 26-monooxygenase: MJO54_16140, MJO54_20300, MJO54_20710, MJO54_20755.
- Delta4-Dafachronic acid <=> (25S)-3-Oxocholest-4-en-26-oyl-CoA. ATP + Delta4-Dafachronic acid + CoA <=> AMP + Diphosphate + (25S)-3-Oxocholest-4-en-26-oyl-CoA (R10770, EC 6.2.1.42). Catalysed by 3-oxocholest-4-en-26-oate---CoA ligase: MJO54_13425, MJO54_19120, MJO54_19240, MJO54_20560.
- (25S)-3-Oxocholest-4-en-26-oyl-CoA <=> 3-Oxocholest-4,24-dien-26-oyl-CoA. (25S)-3-Oxocholest-4-en-26-oyl-CoA + Acceptor <=> 3-Oxocholest-4,24-dien-26-oyl-CoA + Reduced acceptor (R13463, EC 1.3.99.-). Catalysed by 3-oxocholest-4-en-26-oyl-CoA dehydrogenase alpha subunit: MJO54_20520; 3-oxocholest-4-en-26-oyl-CoA dehydrogenase beta subunit: MJO54_20525.
- Cholest-4-en-3-one <=> (25R)-3-Oxocholest-4-en-26-oate. Cholest-4-en-3-one + 6 Reduced [2Fe-2S] ferredoxin + 3 Oxygen <=> (25R)-3-Oxocholest-4-en-26-oate + 6 Oxidized [2Fe-2S] ferredoxin + 4 H2O (R11361, EC 1.14.15.28). Catalysed by cholest-4-en-3-one 26-monooxygenase: MJO54_20580.
- (25R)-3-Oxocholest-4-en-26-oate <=> (25R)-3-Oxocholest-4-en-26-oyl-CoA. (25R)-3-Oxocholest-4-en-26-oate + ATP + CoA <=> (25R)-3-Oxocholest-4-en-26-oyl-CoA + AMP + Diphosphate (R13461, EC 6.2.1.42). Catalysed by 3-oxocholest-4-en-26-oate---CoA ligase: MJO54_13425, MJO54_19120, MJO54_19240, MJO54_20560.
- Pyridoxine <=> Pyridoxal. Pyridoxine + NADP+ <=> Pyridoxal + NADPH + H+ (R01708, EC 1.1.1.65). Catalysed by pyridoxine 4-dehydrogenase: MJO54_03160.
- Pyridoxamine <=> Pyridoxal. Pyridoxamine + H2O + Oxygen <=> Pyridoxal + Ammonia + Hydrogen peroxide (R01710, EC 1.4.3.5). Catalysed by pyridoxamine 5'-phosphate oxidase: pdxH (MJO54_04405), MJO54_09580.
- Pyridoxine <=> Pyridoxal. Pyridoxine + Oxygen <=> Pyridoxal + Hydrogen peroxide (R01711, EC 1.4.3.5). Catalysed by pyridoxamine 5'-phosphate oxidase: pdxH, MJO54_09580.
- L-Homoserine <=> O-Phospho-L-homoserine. ATP + L-Homoserine <=> ADP + O-Phospho-L-homoserine (R01771, EC 2.7.1.39). Catalysed by homoserine kinase: thrB (MJO54_07185).
- O-Phospho-L-homoserine <=> L-Threonine. O-Phospho-L-homoserine + H2O <=> L-Threonine + Orthophosphate (R01466, EC 4.2.3.1). Catalysed by threonine synthase: thrC (MJO54_07180).
- L-Homoserine <=> L-Aspartate 4-semialdehyde. L-Homoserine + NAD+ <=> L-Aspartate 4-semialdehyde + NADH + H+ (R01773, EC 1.1.1.3). Catalysed by homoserine dehydrogenase: MJO54_07175.
- L-Homoserine <=> L-Aspartate 4-semialdehyde. L-Homoserine + NADP+ <=> L-Aspartate 4-semialdehyde + NADPH + H+ (R01775, EC 1.1.1.3). Catalysed by homoserine dehydrogenase: MJO54_07175.
- L-Homoserine <=> O-Succinyl-L-homoserine. Succinyl-CoA + L-Homoserine <=> CoA + O-Succinyl-L-homoserine (R01777, EC 2.3.1.46). Catalysed by homoserine O-acetyltransferase/O-succinyltransferase: MJO54_18090.
- Androstenedione <=> Androsta-1,4-diene-3,17-dione. Androstenedione + Acceptor <=> Androsta-1,4-diene-3,17-dione + Reduced acceptor (R09884, EC 1.3.99.4). Catalysed by 3-oxosteroid 1-dehydrogenase: MJO54_19495, MJO54_20715.
- Androsta-1,4-diene-3,17-dione <=> 9alpha-Hydroxyandrosta-1,4-diene-3,17-dione. Androsta-1,4-diene-3,17-dione + 2 Reduced ferredoxin + 2 H+ + Oxygen <=> 9alpha-Hydroxyandrosta-1,4-diene-3,17-dione + 2 Oxidized ferredoxin + H2O (R09860, EC 1.14.15.30). Catalysed by 3-ketosteroid 9alpha-monooxygenase subunit A: MJO54_08985, MJO54_20640; 3-ketosteroid 9alpha-monooxygenase subunit B: MJO54_19815, MJO54_20930.
- 3-Hydroxy-9,10-secoandrosta-1,3,5(10)-triene-9,17-dione <=> 3,4-Dihydroxy-9,10-secoandrosta-1,3,5(10)-triene-9,17-dione. 3-Hydroxy-9,10-secoandrosta-1,3,5(10)-triene-9,17-dione + Reduced FMN + Oxygen <=> 3,4-Dihydroxy-9,10-secoandrosta-1,3,5(10)-triene-9,17-dione + FMN + H2O (R09819, EC 1.14.14.12). Catalysed by 3-hydroxy-9,10-secoandrosta-1,3,5(10)-triene-9,17-dione monooxygenase: MJO54_07030, MJO54_12930, MJO54_20375, MJO54_20380, MJO54_20925.
